Metabolite Repair in an organism or community that the file does not name
Subsystem of WT_bin_22_pep (JianfengLiu1/Biohydrogen_GEMs_iMeta), a genome-scale metabolic model of an organism or community that the file does not name. It holds 8 reactions and 2 genes.
The model file names no subsystems; reactions are grouped by the subsystem or pathway that their identifiers have in BiGG, VMH, KEGG or MetaCyc, so a group may be only a fragment of its pathway.

reaction | equation | compartment | EC | gene rule | PMID
NADH hydratase | H2O + NADH -> (R)-NADHX | cytosol | - | WT_bin_22_GM000589 (can also be spontaneous) | -
NADHX epimerase | Adenosine 5'-(3-{5-[(2S)-5-carbamoyl-2-hydroxy-3,4-dihydropyridin-1-yl]-5-deoxy-?-D-ribofuranosyl} dihydrogen diphosphate) <-> (R)-NADHX | cytosol | - | WT_bin_22_GM000069 | -
NADH hydratase | H2O + NADH -> Adenosine 5'-(3-{5-[(2S)-5-carbamoyl-2-hydroxy-3,4-dihydropyridin-1-yl]-5-deoxy-?-D-ribofuranosyl} dihydrogen diphosphate) | cytosol | - | WT_bin_22_GM000589 (can also be spontaneous) | -
NADHX dehydratase | ADP + Adenosine 5'-(3-{5-[(2S)-5-carbamoyl-2-hydroxy-3,4-dihydropyridin-1-yl]-5-deoxy-?-D-ribofuranosyl} dihydrogen diphosphate) -> AMP + H+ + NADH + Phosphate | cytosol | - | WT_bin_22_GM000069 | -
NADPH hydratase | H2O + NADPH -> (R)-NADPHX | cytosol | - | WT_bin_22_GM000589 (can also be spontaneous) | -
NADPHX epimerase | (R)-NADPHX <-> (S)-NADPHX | cytosol | - | WT_bin_22_GM000069 | -
NADPHX dehydratase | ADP + (S)-NADPHX -> AMP + H+ + NADPH + Phosphate | cytosol | - | WT_bin_22_GM000069 | -
NADPH hydratase | H2O + NADPH -> (S)-NADPHX | cytosol | - | WT_bin_22_GM000589 (can also be spontaneous) | -

Genes: WT_bin_22_GM000589, WT_bin_22_GM000069